Nitrogen metabolism in Nostoc sp. PCC 7107
Subsystem of KBase model GCF_000316625.1, a genome-scale metabolic model of Nostoc sp. PCC 7107. It holds 4 reactions and 12 genes.
The model file names no subsystems; reactions are grouped by the subsystem or pathway that their identifiers have in BiGG, VMH, KEGG or MetaCyc, so a group may be only a fragment of its pathway.

1. carbonate hydro-lyase (carbon-dioxide-forming), EC 4.2.1.1
   H+ + H2CO3 <-> H2O + CO2  (cytosol)
   Genes: NOS7107_RS15650 and NOS7107_RS08650 and NOS7107_RS05665 and NOS7107_RS17195 and NOS7107_RS05385 and NOS7107_RS05380

2. ammonium-hydroxide:NADP+ oxidoreductase, EC 1.6.6.-, 1.7.1.15, 1.7.1.4
   3 NADH + 5 H+ + Nitrite -> 2 H2O + 3 NAD + NH3  (cytosol)
   Genes: NOS7107_RS11180

3. Ammonia:ferredoxin oxidoreductase, EC 1.7.7.1
   2 H2O + NH3 + 6 Oxidizedferredoxin <-> 8 H+ + Nitrite + 6 Reducedferredoxin  (cytosol)
   Genes: NOS7107_RS11190

4. reduced ferredoxin:dinitrogen oxidoreductase (ATP-hydrolysing), EC 1.18.6.1
   16 H2O + 16 ATP + N2 + 8 Reducedferredoxin <-> 16 ADP + 16 Phosphate + 2 NH3 + 6 H+ + 8 Oxidizedferredoxin + H2  (cytosol)
   Genes: NOS7107_RS16805 or NOS7107_RS16845 or (NOS7107_RS05060 and NOS7107_RS16800)